A KEGG organism pathway
Organism: Cedecea neteri ND14a (Prokaryotes > Bacteria > Enterobacteria > Cedecea)
Derived from the reference map by orthology, which does not show that the pathway is active here.

## Reaction sequence 1
1) L-Glutamate => N-Acetyl-L-glutamate. Acetyl-CoA + L-Glutamate <=> CoA + N-Acetyl-L-glutamate (R00259, EC 2.3.1.1). Catalysed by amino-acid N-acetyltransferase: LH86_01290.
2) N-Acetyl-L-glutamate => N-Acetyl-L-glutamate 5-phosphate. ATP + N-Acetyl-L-glutamate <=> ADP + N-Acetyl-L-glutamate 5-phosphate (R02649, EC 2.7.2.8). Catalysed by acetylglutamate kinase: LH86_05775.
3) N-Acetyl-L-glutamate 5-phosphate => N-Acetyl-L-glutamate 5-semialdehyde. N-Acetyl-L-glutamate 5-semialdehyde + Orthophosphate + NADP+ <=> N-Acetyl-L-glutamate 5-phosphate + NADPH + H+ (R03443, EC 1.2.1.38). Catalysed by N-acetyl-gamma-glutamyl-phosphate reductase: LH86_05770.
4) N-Acetyl-L-glutamate 5-semialdehyde => N-Acetylornithine. N-Acetylornithine + 2-Oxoglutarate <=> N-Acetyl-L-glutamate 5-semialdehyde + L-Glutamate (R02283, EC 2.6.1.11). Catalysed by acetylornithine/N-succinyldiaminopimelate aminotransferase: argD (LH86_03575).
5) N-Acetylornithine => L-Ornithine. N-Acetylornithine + H2O <=> Acetate + L-Ornithine (R00669, EC 3.5.1.16). Catalysed by acetylornithine deacetylase: LH86_05765, LH86_18730.

## Reaction sequence 2
1) Carbamoyl phosphate + L-Ornithine => L-Citrulline. Carbamoyl phosphate + L-Ornithine <=> Orthophosphate + L-Citrulline (R01398, EC 2.1.3.3). Catalysed by ornithine carbamoyltransferase: LH86_02565, LH86_02580.
2) L-Citrulline + L-Aspartate => N-(L-Arginino)succinate. ATP + L-Citrulline + L-Aspartate <=> AMP + Diphosphate + N-(L-Arginino)succinate (R01954, EC 6.3.4.5). Catalysed by argininosuccinate synthase: LH86_05780.
3) N-(L-Arginino)succinate => L-Arginine + Fumarate. N-(L-Arginino)succinate <=> Fumarate + L-Arginine (R01086, EC 4.3.2.1). Catalysed by argininosuccinate lyase: LH86_05785.

## Reaction sequence 3 (genes listed for only part of it)
1) Ammonia => L-Glutamine. ATP + L-Glutamate + Ammonia <=> ADP + Orthophosphate + L-Glutamine (R00253, EC 6.3.1.2). Catalysed by glutamine synthetase: glnA (LH86_05365).
2) L-Glutamine => Carbamoyl phosphate. 2 ATP + L-Glutamine + HCO3- + H2O <=> 2 ADP + Orthophosphate + L-Glutamate + Carbamoyl phosphate (R00575, EC 6.3.5.5). Catalysed by carbamoyl-phosphate synthase large subunit: carB (LH86_08800), LH86_18410; carbamoyl-phosphate synthase small subunit: LH86_08795.
3) Carbamoyl phosphate => L-Citrulline. Reaction R01398 (LH86_02565, LH86_02580), as in step 1 of reaction sequence 2.
4) L-Citrulline => N-(L-Arginino)succinate. Reaction R01954 (LH86_05780), as in step 2 of reaction sequence 2.
5) N-(L-Arginino)succinate => L-Arginine. Reaction R01086 (LH86_05785), as in step 3 of reaction sequence 2.
6) L-Arginine => CO2 + Ammonia. Reaction R13308. No gene is listed for this step.

## Further reactions
* N-Acetyl-L-citrulline => L-Citrulline. N-Acetyl-L-citrulline + H2O <=> Acetate + L-Citrulline (R09107, EC 3.5.1.16). Catalysed by acetylornithine deacetylase: LH86_05765, LH86_18730.
* Ammonia <=> Carbamoyl phosphate. ATP + Ammonia + HCO3- <=> ADP + Carbamoyl phosphate + H2O (R00150, EC 2.7.2.2). Catalysed by carbamate kinase: LH86_02575.
* L-Glutamate <=> Ammonia. L-Glutamate + NADP+ + H2O <=> 2-Oxoglutarate + Ammonia + NADPH + H+ (R00248, EC 1.4.1.4). Catalysed by glutamate dehydrogenase (NADP+): LH86_10470.
* L-Arginine <=> L-Citrulline. L-Arginine + H2O <=> L-Citrulline + Ammonia (R00552, EC 3.5.3.6). Catalysed by arginine deiminase: LH86_02570.
* L-Glutamine => Ammonia. L-Glutamine + H2O <=> L-Glutamate + Ammonia (R00256, EC 3.5.1.2, 6.3.5.5). Catalysed by glutaminase: LH86_16480; carbamoyl-phosphate synthase large subunit: carB, LH86_18410; carbamoyl-phosphate synthase small subunit: LH86_08795.
* Urea <=> Urea-1-carboxylate. ATP + Urea + HCO3- <=> ADP + Orthophosphate + Urea-1-carboxylate (R00774, EC 6.3.4.6). Catalysed by urea/guanidine carboxylase: LH86_16580.
* Urea-1-carboxylate => CO2. Urea-1-carboxylate + H2O <=> 2 CO2 + 2 Ammonia (R00005, EC 3.5.1.54). Catalysed by allophanate hydrolase: LH86_16585.
* 2-Oxoglutarate => L-Glutamate. L-Alanine + 2-Oxoglutarate <=> Pyruvate + L-Glutamate (R00258, EC 2.6.1.2). Catalysed by alanine-synthesizing transaminase: LH86_20210.
* 2-Oxoglutarate => L-Glutamate. L-Aspartate + 2-Oxoglutarate <=> Oxaloacetate + L-Glutamate (R00355, EC 2.6.1.1). Catalysed by aspartate aminotransferase: LH86_12250.

## Compounds on the reference map, across all species
CO2; Ammonia; L-Glutamate; 2-Oxoglutarate; L-Aspartate; L-Arginine; L-Glutamine; L-Ornithine; Urea; Fumarate; Carbamoyl phosphate; L-Citrulline; N-Acetylornithine; N-Acetyl-L-glutamate; Urea-1-carboxylate; N-Acetyl-L-glutamate 5-semialdehyde; N-(L-Arginino)succinate; N-Acetyl-L-glutamate 5-phosphate; N-Acetyl-L-citrulline; LysW-L-glutamate; LysW-L-glutamyl 5-phosphate; LysW-L-glutamate 5-semialdehyde; LysW-L-ornithine

Name of this pathway: Arginine biosynthesis - Cedecea neteri ND14a
KEGG pathway cen00220
Class: Metabolism > Amino acid metabolism

## Modules complete in this genome
* Ornithine biosynthesis, glutamate => ornithine (M00028)
* Arginine biosynthesis, ornithine => arginine (M00844)

## Related pathways
* Citrate cycle (TCA cycle); Pyrimidine metabolism; Alanine, aspartate and glutamate metabolism; Arginine and proline metabolism; D-Amino acid metabolism; Nitrogen metabolism
